147207.0 (lanl/friendlyNets): Glycolysis / Gluconeogenesis
Organism: Collinsella intestinalis
11 reactions and 14 genes.
The model file names no subsystems; reactions are grouped by the subsystem or pathway that their identifiers have in BiGG, VMH, KEGG or MetaCyc, so a group may be only a fragment of its pathway.

reaction | equation | compartment | EC | gene rule | PMID
ATP:oxaloacetate carboxy-lyase (transphosphorylating;phosphoenolpyruvate-forming) | Oxaloacetate + ATP → CO2 + Phosphoenolpyruvate + ADP | cytosol | 4.1.1.49 | WP_270472358.1 | -
Salicin 6-phosphate glucohydrolase | H2O + Salicin-6P → beta-D-Glucose 6-phosphate + Saligenin | cytosol | 3.2.1.86 | WP_270471463.1 or WP_270471033.1 or WP_270471466.1 | -
beta-D-Glucose 6-phosphate ketol-isomerase | beta-D-Glucose 6-phosphate ⇌ D-fructose-6-phosphate | cytosol | 5.3.1.9 | WP_270472364.1 | -
D-Glyceraldehyde-3-phosphate:NAD+ oxidoreductase(phosphorylating) | Glyceraldehyde3-phosphate + NAD + Phosphate ⇌ 1,3-Bisphospho-D-glycerate + NADH + H+ | cytosol | 1.2.1.12, 1.2.1.59 | gap | -
ATP:3-phospho-D-glycerate 1-phosphotransferase | ATP + 3-Phosphoglycerate ⇌ ADP + 1,3-Bisphospho-D-glycerate | cytosol | 2.7.2.3 | WP_118103824.1 | -
(S)-Lactate:NAD+ oxidoreductase | NAD + L-Lactate ⇌ NADH + Pyruvate + H+ | cytosol | 1.1.1.27 | WP_118271564.1 or WP_270471055.1 | -
ATP:pyruvate 2-O-phosphotransferase | ATP + Pyruvate → ADP + Phosphoenolpyruvate + H+ | cytosol | 2.7.1.40 | WP_118271836.1 | -
D-glyceraldehyde-3-phosphate aldose-ketose-isomerase | Glyceraldehyde3-phosphate ⇌ Glycerone-phosphate | cytosol | 5.3.1.1 | WP_270472336.1 | -
Arbutin 6-phosphate glucohydrolase | H2O + Arbutin-6P → Quinol + beta-D-Glucose 6-phosphate | cytosol | 3.2.1.86 | WP_270471463.1 or WP_270471033.1 or WP_270471466.1 | -
2-Phospho-D-glycerate 2,3-phosphomutase | 2-Phospho-D-glycerate ⇌ 3-Phosphoglycerate | cytosol | 5.4.2.1, 5.4.2.11, 5.4.2.12 | WP_270472335.1 | -
Ethanol:NAD+ oxidoreductase | Ethanol + NAD ⇌ NADH + H+ + Acetaldehyde | cytosol | 1.1.1.1, 1.1.1.71 | WP_270471724.1 or WP_270471380.1 | -

Genes: WP_270472358.1, WP_118271836.1, WP_270471463.1, WP_270471033.1, WP_270471466.1, gap, WP_270472364.1, WP_118271564.1, WP_270471055.1, WP_270472336.1, WP_118103824.1, WP_270472335.1, WP_270471724.1, WP_270471380.1